Pathway: Biosynthesis of nucleotide sugars - Curtobacterium sp. TXMA1
KEGG pathway curt01250
Organism: Curtobacterium sp. TXMA1 (Prokaryotes > Bacteria > Actinomycetota > Curtobacterium)
Projected from a reference pathway through KEGG orthologs, so not all of it need apply to this organism.
Only part of this genome's gene assignments is listed here.
Class: Pathway map

## UDP-MurNAc biosynthesis, Fru-6P => UDP-MurNAc (module M00995, complete in this genome)
1. D-Fructose 6-phosphate => D-Glucosamine 6-phosphate. L-Glutamine + D-Fructose 6-phosphate <=> L-Glutamate + D-Glucosamine 6-phosphate (R00768, EC 2.6.1.16). Catalysed by glutamine---fructose-6-phosphate transaminase (isomerizing): glmS (LCG91_09480), glmS (LCG91_14885).
2. D-Glucosamine 6-phosphate => alpha-D-Glucosamine 1-phosphate. alpha-D-Glucosamine 1-phosphate <=> D-Glucosamine 6-phosphate (R02060, EC 5.4.2.10). Catalysed by phosphoglucosamine mutase: glmM (LCG91_14900).
3. alpha-D-Glucosamine 1-phosphate => N-Acetyl-alpha-D-glucosamine 1-phosphate. Acetyl-CoA + alpha-D-Glucosamine 1-phosphate <=> CoA + N-Acetyl-alpha-D-glucosamine 1-phosphate (R05332, EC 2.3.1.157). Catalysed by bifunctional UDP-N-acetylglucosamine pyrophosphorylase / glucosamine-1-phosphate N-acetyltransferase: glmU (LCG91_03605).
4. N-Acetyl-alpha-D-glucosamine 1-phosphate => UDP-N-acetyl-alpha-D-glucosamine. UTP + N-Acetyl-alpha-D-glucosamine 1-phosphate <=> Diphosphate + UDP-N-acetyl-alpha-D-glucosamine (R00416, EC 2.7.7.23). Catalysed by bifunctional UDP-N-acetylglucosamine pyrophosphorylase / glucosamine-1-phosphate N-acetyltransferase: glmU.
5. UDP-N-acetyl-alpha-D-glucosamine => UDP-N-acetyl-3-(1-carboxyvinyl)-D-glucosamine. Phosphoenolpyruvate + UDP-N-acetyl-alpha-D-glucosamine <=> UDP-N-acetyl-3-(1-carboxyvinyl)-D-glucosamine + Orthophosphate (R00660, EC 2.5.1.7). Catalysed by UDP-N-acetylglucosamine 1-carboxyvinyltransferase: LCG91_07605.
6. UDP-N-acetyl-3-(1-carboxyvinyl)-D-glucosamine => UDP-N-acetylmuramate. Reaction R03191 or R03192.

## UDP-Glc biosynthesis, Glc => UDP-Glc (module M00549, complete in this genome)
1. alpha-D-Glucose => alpha-D-Glucose 6-phosphate. ATP + alpha-D-Glucose <=> ADP + alpha-D-Glucose 6-phosphate (R01786, EC 2.7.1.2). Catalysed by glucokinase: LCG91_01070.
2. alpha-D-Glucose 6-phosphate => D-Glucose 1-phosphate. D-Glucose 1-phosphate <=> alpha-D-Glucose 6-phosphate (R00959, EC 5.4.2.2). Catalysed by phosphoglucomutase: pgm (LCG91_03170).
3. D-Glucose 1-phosphate => UDP-glucose. UTP + D-Glucose 1-phosphate <=> Diphosphate + UDP-glucose (R00289, EC 2.7.7.9). Catalysed by UTP--glucose-1-phosphate uridylyltransferase: galU (LCG91_13930).

## dTDP-L-Rha biosynthesis, Glc-1P => dTDP-L-Rha (module M00793, complete in this genome)
1. D-Glucose 1-phosphate => dTDP-glucose. dTTP + D-Glucose 1-phosphate <=> Diphosphate + dTDP-glucose (R02328, EC 2.7.7.24). Catalysed by glucose-1-phosphate thymidylyltransferase: rfbA (LCG91_10295).
2. dTDP-glucose => dTDP-4-oxo-6-deoxy-D-glucose. dTDP-glucose <=> dTDP-4-oxo-6-deoxy-D-glucose + H2O (R06513, EC 4.2.1.46). Catalysed by dTDP-glucose 4,6-dehydratase: rfbB (LCG91_10325).
3. dTDP-4-oxo-6-deoxy-D-glucose => dTDP-4-dehydro-beta-L-rhamnose. Reaction R06514.
4. dTDP-4-dehydro-beta-L-rhamnose => dTDP-L-rhamnose. dTDP-L-rhamnose + NADP+ <=> dTDP-4-dehydro-beta-L-rhamnose + NADPH + H+ (R02777, EC 1.1.1.133). Catalysed by dTDP-4-dehydrorhamnose reductase: rfbD (LCG91_10330).

## UDP-Gal biosynthesis, Gal => UDP-Gal (module M00554, complete in this genome)
1. alpha-D-Galactose => alpha-D-Galactose 1-phosphate. ATP + alpha-D-Galactose <=> ADP + alpha-D-Galactose 1-phosphate (R01092, EC 2.7.1.6). Catalysed by galactokinase: galK (LCG91_14425).
2. alpha-D-Galactose 1-phosphate => UDP-alpha-D-galactose. UDP-glucose + alpha-D-Galactose 1-phosphate <=> D-Glucose 1-phosphate + UDP-alpha-D-galactose (R00955, EC 2.7.7.12). Catalysed by UDPglucose--hexose-1-phosphate uridylyltransferase: galT (LCG91_14420).

## ADP-LDmanHep biosynthesis, sedoheptulose-7P => ADP-LDmanHep (module M00064, partly present)
1. Sedoheptulose 7-phosphate <=> D-glycero-beta-D-manno-Heptose 7-phosphate (R05645, EC 5.3.1.28). Catalysed by D-sedoheptulose 7-phosphate isomerase: LCG91_07810.
2. D-glycero-beta-D-manno-Heptose 7-phosphate => D-glycero-beta-D-manno-Heptose 1,7-bisphosphate. ATP + D-glycero-beta-D-manno-Heptose 7-phosphate <=> ADP + D-glycero-beta-D-manno-Heptose 1,7-bisphosphate (R05646, EC 2.7.1.167). Catalysed by D-beta-D-heptose 7-phosphate kinase / D-beta-D-heptose 1-phosphate adenosyltransferase: rfaE2 (LCG91_07785), LCG91_07805.
3. D-glycero-beta-D-manno-Heptose 1,7-bisphosphate => D-glycero-beta-D-manno-Heptose 1-phosphate. Reaction R05647.
4. D-glycero-beta-D-manno-Heptose 1-phosphate => ADP-D-glycero-beta-D-manno-heptose. ATP + D-glycero-beta-D-manno-Heptose 1-phosphate <=> Diphosphate + ADP-D-glycero-beta-D-manno-heptose (R05644, EC 2.7.7.70). Catalysed by D-beta-D-heptose 7-phosphate kinase / D-beta-D-heptose 1-phosphate adenosyltransferase: rfaE2, LCG91_07805.
5. ADP-D-glycero-beta-D-manno-heptose => ADP-L-glycero-beta-D-manno-heptose. Reaction R05176.

## Further reactions
- D-Fructose 6-phosphate <=> D-Mannose 6-phosphate. D-Mannose 6-phosphate <=> D-Fructose 6-phosphate (R00772, EC 5.3.1.8). Catalysed by mannose-6-phosphate isomerase: manA (LCG91_10210).
- Sedoheptulose 7-phosphate <=> D-glycero-alpha-D-manno-Heptose 7-phosphate (R09769, EC 5.3.1.28). Catalysed by D-sedoheptulose 7-phosphate isomerase: LCG91_07810.
- UDP-N-acetyl-alpha-D-glucosamine <=> UDP-N-acetyl-D-mannosamine (R00420, EC 5.1.3.14). Catalysed by UDP-N-acetylglucosamine 2-epimerase (non-hydrolysing): wecB (LCG91_00750), wecB (LCG91_02285).
- UDP-glucose <=> UDP-alpha-D-galactose (R00291, EC 5.1.3.2). Catalysed by UDP-glucose 4-epimerase: galE (LCG91_10205).
- D-Glucose 1-phosphate => ADP-glucose. ATP + D-Glucose 1-phosphate <=> Diphosphate + ADP-glucose (R00948, EC 2.7.7.27). Catalysed by glucose-1-phosphate adenylyltransferase: LCG91_08305.
- dTDP-6-deoxy-beta-L-talose <=> dTDP-L-rhamnose (R10279, EC 5.1.3.25). Catalysed by dTDP-L-rhamnose 4-epimerase: LCG91_03195.
- alpha-D-Glucose 6-phosphate <=> D-Fructose 6-phosphate (R13199, EC 5.3.1.9). Catalysed by glucose-6-phosphate isomerase: pgi (LCG91_13125).

## Modules complete in this genome
- UDP-Glc biosynthesis, Glc => UDP-Glc (M00549)
- UDP-Gal biosynthesis, Gal => UDP-Gal (M00554)
- dTDP-L-Rha biosynthesis, Glc-1P => dTDP-L-Rha (M00793)
- UDP-GlcNAc biosynthesis, prokaryotes, Fru-6P => UDP-GlcNAc (M00909)
- UDP-MurNAc biosynthesis, Fru-6P => UDP-MurNAc (M00995)
- GDP-Man biosynthesis, Fru-6P => GDP-Man (M01000)
